Carbon metabolism - Trematomus bernacchii (emerald rockcod)
KEGG pathway tben01200
Organism: Trematomus bernacchii (emerald rockcod) (Eukaryotes > Animals > Fishes > other Teleostei)
Derived from the reference map by orthology, which does not show that the pathway is active here.
Class: Pathway map

[Pentose phosphate pathway (Pentose phosphate cycle) (module M00004, complete in this genome)]
1. beta-D-Glucose 6-phosphate => D-Glucono-1,5-lactone 6-phosphate. beta-D-Glucose 6-phosphate + NADP+ <=> D-Glucono-1,5-lactone 6-phosphate + NADPH + H+ (R02736, EC 1.1.1.363, 1.1.1.49). Catalysed by glucose-6-phosphate 1-dehydrogenase: 117479569, 117494416; hexose-6-phosphate dehydrogenase: h6pd (117489519). Alternatively: beta-D-Glucose 6-phosphate + NAD+ <=> D-Glucono-1,5-lactone 6-phosphate + NADH + H+ (R10907, EC 1.1.1.363). Catalysed by glucose-6-phosphate 1-dehydrogenase: 117479569, 117494416.
2. D-Glucono-1,5-lactone 6-phosphate => 6-Phospho-D-gluconate. D-Glucono-1,5-lactone 6-phosphate + H2O <=> 6-Phospho-D-gluconate (R02035, EC 3.1.1.31). Catalysed by 6-phosphogluconolactonase: pgls (117493424); hexose-6-phosphate dehydrogenase: h6pd.
3. 6-Phospho-D-gluconate => D-Ribulose 5-phosphate. 6-Phospho-D-gluconate + NADP+ <=> D-Ribulose 5-phosphate + CO2 + NADPH + H+ (R01528, EC 1.1.1.44). Catalysed by 6-phosphogluconate dehydrogenase: pgd (117494394). Alternatively: 6-Phospho-D-gluconate + NAD+ <=> D-Ribulose 5-phosphate + CO2 + NADH + H+ (R10221, EC 1.1.1.343). Catalysed by 6-phosphogluconate dehydrogenase: pgd.
4. D-Ribulose 5-phosphate <=> D-Xylulose 5-phosphate (R01529, EC 5.1.3.1). Catalysed by ribulose-phosphate 3-epimerase: rpe (117481152).
5. From the product of step 3: D-Ribulose 5-phosphate <=> D-Ribose 5-phosphate. D-Ribose 5-phosphate <=> D-Ribulose 5-phosphate (R01056, EC 5.3.1.6). Catalysed by ribose 5-phosphate isomerase A: rpia (117469781).
6. D-Ribose 5-phosphate + D-Xylulose 5-phosphate <=> Sedoheptulose 7-phosphate + D-Glyceraldehyde 3-phosphate. Sedoheptulose 7-phosphate + D-Glyceraldehyde 3-phosphate <=> D-Ribose 5-phosphate + D-Xylulose 5-phosphate (R01641, EC 2.2.1.1). Catalysed by transketolase: 117489417, tktb (117494051), 117494358.
7. Sedoheptulose 7-phosphate + D-Glyceraldehyde 3-phosphate <=> D-Erythrose 4-phosphate + D-Fructose 6-phosphate (R08575, EC 2.2.1.2). Catalysed by transaldolase: taldo1 (117471549).
8. D-Erythrose 4-phosphate + D-Xylulose 5-phosphate <=> D-Fructose 6-phosphate + D-Glyceraldehyde 3-phosphate. D-Fructose 6-phosphate + D-Glyceraldehyde 3-phosphate <=> D-Erythrose 4-phosphate + D-Xylulose 5-phosphate (R01067, EC 2.2.1.1). Catalysed by transketolase: 117489417, tktb, 117494358.
9. D-Fructose 6-phosphate <=> alpha-D-Glucose 6-phosphate. alpha-D-Glucose 6-phosphate <=> D-Fructose 6-phosphate (R13199, EC 5.3.1.9). Catalysed by glucose-6-phosphate isomerase: 117469670, gpib (117496664).
10. alpha-D-Glucose 6-phosphate <=> beta-D-Glucose 6-phosphate (R02739, EC 5.3.1.9). Catalysed by glucose-6-phosphate isomerase: 117469670, gpib.

[Glycolysis (Embden-Meyerhof pathway), glucose => pyruvate (module M00001, complete in this genome)]
1. alpha-D-Glucose => alpha-D-Glucose 6-phosphate. ATP + alpha-D-Glucose <=> ADP + alpha-D-Glucose 6-phosphate (R01786, EC 2.7.1.1, 2.7.1.2). Catalysed by hexokinase: 117471244, hk1 (117471245), 117481641, 117490391, hk2 (117496770); glucokinase: gck (117472657). Alternatively: alpha-D-Glucose + ADP <=> alpha-D-Glucose 6-phosphate + AMP (R09085, EC 2.7.1.147). Catalysed by ADP-dependent glucokinase: adpgk2 (117471358), adpgk (117497273).
2. alpha-D-Glucose 6-phosphate <=> D-Fructose 6-phosphate. Reaction R13199 (117469670, gpib), as in step 9 of module M00004.
3. D-Fructose 6-phosphate => D-Fructose 1,6-bisphosphate. ATP + D-Fructose 6-phosphate <=> ADP + D-Fructose 1,6-bisphosphate (R00756, EC 2.7.1.11). Catalysed by 6-phosphofructokinase 1: 117483753, pfkpa (117484018), pfkla (117485743), pfkmb (117489634), 117494044.
4. D-Fructose 1,6-bisphosphate <=> Glycerone phosphate + D-Glyceraldehyde 3-phosphate (R01068, EC 4.1.2.13). Catalysed by fructose-bisphosphate aldolase, class I: aldoca (117468726), aldoab (117473347), aldob (117485511), aldocb (117490282).
5. Glycerone phosphate <=> D-Glyceraldehyde 3-phosphate. D-Glyceraldehyde 3-phosphate <=> Glycerone phosphate (R01015, EC 5.3.1.1). Catalysed by triosephosphate isomerase (TIM): 117477625, tpi1b (117494797).
6. D-Glyceraldehyde 3-phosphate <=> 3-Phospho-D-glyceroyl phosphate. D-Glyceraldehyde 3-phosphate + Orthophosphate + NAD+ <=> 3-Phospho-D-glyceroyl phosphate + NADH + H+ (R01061, EC 1.2.1.12). Catalysed by glyceraldehyde 3-phosphate dehydrogenase (phosphorylating): 117478301, gapdh (117494749).
7. 3-Phospho-D-glyceroyl phosphate <=> 3-Phospho-D-glycerate. ATP + 3-Phospho-D-glycerate <=> ADP + 3-Phospho-D-glyceroyl phosphate (R01512, EC 2.7.2.3). Catalysed by phosphoglycerate kinase: pgk1 (117490665).
8. 3-Phospho-D-glycerate <=> 2-Phospho-D-glycerate. 2-Phospho-D-glycerate <=> 3-Phospho-D-glycerate (R01518, EC 5.4.2.11). Catalysed by 2,3-bisphosphoglycerate-dependent phosphoglycerate mutase: pgam1b (117474595), pgam2 (117476379), 117499872.
9. 2-Phospho-D-glycerate <=> Phosphoenolpyruvate. 2-Phospho-D-glycerate <=> Phosphoenolpyruvate + H2O (R00658, EC 4.2.1.11). Catalysed by enolase 1/2/3: eno2 (117477535), 117479507, eno1b (117489340), eno1a (117494107), 117494800; enolase 4: eno4 (117492021).
10. Phosphoenolpyruvate => Pyruvate. ATP + Pyruvate <=> ADP + Phosphoenolpyruvate (R00200, EC 2.7.1.40). Catalysed by pyruvate kinase: pklr (117480171), pkma (117482635), pkmb (117491893).

[Citrate cycle (TCA cycle, Krebs cycle) (module M00009, complete in this genome)]
1. Acetyl-CoA + Oxaloacetate <=> Citrate. Citrate + CoA <=> Acetyl-CoA + H2O + Oxaloacetate (R00351, EC 2.3.3.1). Catalysed by citrate synthase: cs (117487516).
2. Citrate => Isocitrate. Citrate <=> cis-Aconitate + H2O (R01325, EC 4.2.1.3). Catalysed by aconitate hydratase: aco1 (117482684), aco2 (117492513). Then: Isocitrate <=> cis-Aconitate + H2O (R01900, EC 4.2.1.3). Catalysed by aconitate hydratase: aco1, aco2. Alternatively: Citrate <=> Isocitrate (R01324, EC 4.2.1.3). Catalysed by aconitate hydratase: aco1, aco2.
3. Isocitrate => 2-Oxoglutarate. Isocitrate + NADP+ <=> Oxalosuccinate + NADPH + H+ (R01899, EC 1.1.1.42). Catalysed by isocitrate dehydrogenase: idh2 (117491405), idh1 (117495764). Then: Oxalosuccinate <=> 2-Oxoglutarate + CO2 (R00268, EC 1.1.1.42). Catalysed by isocitrate dehydrogenase: idh2, idh1. Alternatively: Isocitrate + NADP+ <=> 2-Oxoglutarate + CO2 + NADPH + H+ (R00267, EC 1.1.1.42). Catalysed by isocitrate dehydrogenase: idh2, idh1. Alternatively: Isocitrate + NAD+ <=> 2-Oxoglutarate + CO2 + NADH + H+ (R00709, EC 1.1.1.41). Catalysed by isocitrate dehydrogenase (NAD+): idh3b (117475560), 117483481, idh3a (117491285), idh3g (117494449), 117498922.
4. 2-Oxoglutarate + Enzyme N6-(lipoyl)lysine => [Dihydrolipoyllysine-residue succinyltransferase] S-succinyldihydrolipoyllysine. 2-Oxoglutarate + Thiamin diphosphate <=> 3-Carboxy-1-hydroxypropyl-ThPP + CO2 (R00621, EC 1.2.4.2). Catalysed by 2-oxoglutarate dehydrogenase E1 component: ogdha (117473223), ogdhb (117476468), ogdhl (117499379). Then: 3-Carboxy-1-hydroxypropyl-ThPP + Enzyme N6-(lipoyl)lysine <=> [Dihydrolipoyllysine-residue succinyltransferase] S-succinyldihydrolipoyllysine + Thiamin diphosphate (R03316, EC 1.2.4.2). Catalysed by 2-oxoglutarate dehydrogenase E1 component: ogdha, ogdhb, ogdhl. Alternatively: 2-Oxoglutarate + Enzyme N6-(lipoyl)lysine <=> [Dihydrolipoyllysine-residue succinyltransferase] S-succinyldihydrolipoyllysine + CO2 (R01700, EC 1.2.4.2). Catalysed by 2-oxoglutarate dehydrogenase E1 component: ogdha, ogdhb, ogdhl.
5. [Dihydrolipoyllysine-residue succinyltransferase] S-succinyldihydrolipoyllysine => Succinyl-CoA + Enzyme N6-(dihydrolipoyl)lysine. Succinyl-CoA + Enzyme N6-(dihydrolipoyl)lysine <=> CoA + [Dihydrolipoyllysine-residue succinyltransferase] S-succinyldihydrolipoyllysine (R02570, EC 2.3.1.61). Catalysed by 2-oxoglutarate dehydrogenase E2 component (dihydrolipoamide succinyltransferase): 117493080, dlst (117497337).
6. Enzyme N6-(dihydrolipoyl)lysine => Enzyme N6-(lipoyl)lysine. Enzyme N6-(dihydrolipoyl)lysine + NAD+ <=> Enzyme N6-(lipoyl)lysine + NADH + H+ (R07618, EC 1.8.1.4). Catalysed by dihydrolipoyl dehydrogenase: dldh (117479815).
7. Succinyl-CoA <=> Succinate. GTP + Succinate + CoA <=> GDP + Orthophosphate + Succinyl-CoA (R00432, EC 6.2.1.4). Catalysed by succinyl-CoA synthetase alpha subunit: suclg1 (117474750); succinyl-CoA synthetase beta subunit: suclg2 (117475616), sucla2 (117479184). Alternatively: ITP + Succinate + CoA <=> IDP + Orthophosphate + Succinyl-CoA (R00727, EC 6.2.1.4). Catalysed by succinyl-CoA synthetase alpha subunit: suclg1; succinyl-CoA synthetase beta subunit: suclg2, sucla2.
8. Succinate <=> Fumarate. Quinone + Succinate <=> Hydroquinone + Fumarate (R02164, EC 1.3.5.1). Catalysed by succinate dehydrogenase (ubiquinone) flavoprotein subunit: sdha (117480231); succinate dehydrogenase (ubiquinone) iron-sulfur subunit: sdhb (117490000), 117493970; succinate dehydrogenase (ubiquinone) cytochrome b560 subunit: sdhc (117500083); succinate dehydrogenase (ubiquinone) membrane anchor subunit: sdhdb (117468784).
9. Fumarate <=> (S)-Malate. (S)-Malate <=> Fumarate + H2O (R01082, EC 4.2.1.2). Catalysed by fumarate hydratase, class II: fh (117495614).
10. (S)-Malate <=> Oxaloacetate. (S)-Malate + NAD+ <=> Oxaloacetate + NADH + H+ (R00342, EC 1.1.1.37). Catalysed by malate dehydrogenase: mdh1ab (117487269); malate dehydrogenase: mdh2 (117480160).

[Glycine cleavage system (module M00621, complete in this genome)]
1. Glycine + Lipoylprotein <=> [Protein]-S8-aminomethyldihydrolipoyllysine + CO2 (R03425, EC 1.4.4.2). Catalysed by glycine cleavage system P protein (glycine dehydrogenase): gldc (117472795).
2. [Protein]-S8-aminomethyldihydrolipoyllysine + Tetrahydrofolate <=> Dihydrolipoylprotein + 5,10-Methylenetetrahydrofolate + Ammonia (R04125, EC 2.1.2.10). Catalysed by glycine cleavage system T protein (aminomethyltransferase): amt (117494208).
3. Dihydrolipoylprotein => Lipoylprotein. Dihydrolipoylprotein + NAD+ <=> Lipoylprotein + NADH + H+ (R03815, EC 1.8.1.4). Catalysed by dihydrolipoyl dehydrogenase: dldh.
4. From the substrate of step 2: Glycine + Tetrahydrofolate => Ammonia + 5,10-Methylenetetrahydrofolate. Glycine + Tetrahydrofolate + NAD+ <=> 5,10-Methylenetetrahydrofolate + Ammonia + CO2 + NADH + H+ (R01221, EC 1.4.1.27). Catalysed by glycine cleavage system P protein (glycine dehydrogenase): gldc; dihydrolipoyl dehydrogenase: dldh; glycine cleavage system T protein (aminomethyltransferase): amt; glycine cleavage system H protein: gcshb (117471249), gcsha (117491861).

[Serine biosynthesis, glycerate-3P => serine (module M00020, complete in this genome)]
1. 3-Phospho-D-glycerate => 3-Phosphonooxypyruvate. 3-Phospho-D-glycerate + NAD+ <=> 3-Phosphonooxypyruvate + NADH + H+ (R01513, EC 1.1.1.95). Catalysed by D-3-phosphoglycerate dehydrogenase / 2-oxoglutarate reductase: phgdh (117481091).
2. 3-Phosphonooxypyruvate => O-Phospho-L-serine. O-Phospho-L-serine + 2-Oxoglutarate <=> 3-Phosphonooxypyruvate + L-Glutamate (R04173, EC 2.6.1.52). Catalysed by phosphoserine aminotransferase: psat1 (117473152).
3. O-Phospho-L-serine => L-Serine. O-Phospho-L-serine + H2O <=> L-Serine + Orthophosphate (R00582, EC 3.1.3.3). Catalysed by phosphoserine phosphatase: psph (117470367).

[Propanoyl-CoA metabolism, propanoyl-CoA => succinyl-CoA (module M00741, complete in this genome)]
1. Propanoyl-CoA => (S)-Methylmalonyl-CoA. ATP + Propanoyl-CoA + HCO3- <=> ADP + Orthophosphate + (S)-Methylmalonyl-CoA (R01859, EC 6.4.1.3). Catalysed by propionyl-CoA carboxylase alpha subunit: pcca (117475461); propionyl-CoA carboxylase beta subunit: pccb (117493862).
2. (S)-Methylmalonyl-CoA => (R)-Methylmalonyl-CoA. (R)-Methylmalonyl-CoA <=> (S)-Methylmalonyl-CoA (R02765, EC 5.1.99.1). Catalysed by methylmalonyl-CoA/ethylmalonyl-CoA epimerase: mcee (117471687).
3. (R)-Methylmalonyl-CoA <=> Succinyl-CoA (R00833, EC 5.4.99.2). Catalysed by methylmalonyl-CoA mutase: mut (117498485).

[Reductive pentose phosphate cycle (Calvin cycle) (module M00165, partly present)]
1. CO2 + D-Ribulose 1,5-bisphosphate => 3-Phospho-D-glycerate. Reaction R00024. No gene is listed for this step.
2. 3-Phospho-D-glycerate <=> 3-Phospho-D-glyceroyl phosphate. Reaction R01512 (pgk1), as in step 7 of module M00001.
3. 3-Phospho-D-glyceroyl phosphate <=> D-Glyceraldehyde 3-phosphate. Reaction R01061 (117478301, gapdh), as in step 6 of module M00001.
4. D-Glyceraldehyde 3-phosphate <=> Glycerone phosphate. Reaction R01015 (117477625, tpi1b), as in step 5 of module M00001.
5. D-Glyceraldehyde 3-phosphate + Glycerone phosphate <=> D-Fructose 1,6-bisphosphate. Reaction R01068 (aldoca, aldoab, aldob, aldocb), as in step 4 of module M00001.
6. D-Fructose 1,6-bisphosphate => D-Fructose 6-phosphate. D-Fructose 1,6-bisphosphate + H2O <=> D-Fructose 6-phosphate + Orthophosphate (R00762, EC 3.1.3.11). Catalysed by fructose-1,6-bisphosphatase I: 117472380, fbp2 (117472388), fbp1b (117476623).
7. D-Fructose 6-phosphate + D-Glyceraldehyde 3-phosphate <=> D-Erythrose 4-phosphate + D-Xylulose 5-phosphate. Reaction R01067 (117489417, tktb, 117494358), as in step 8 of module M00004.
8. D-Erythrose 4-phosphate + Glycerone phosphate => Sedoheptulose 1,7-bisphosphate. Sedoheptulose 1,7-bisphosphate <=> Glycerone phosphate + D-Erythrose 4-phosphate (R01829, EC 4.1.2.13). Catalysed by fructose-bisphosphate aldolase, class I: aldoca, aldoab, aldob, aldocb.
9. From the product of step 7: D-Erythrose 4-phosphate + D-Fructose 6-phosphate <=> Sedoheptulose 7-phosphate + D-Glyceraldehyde 3-phosphate. Reaction R08575 (taldo1), as in step 7 of module M00004.
10. From the product of step 8: Sedoheptulose 1,7-bisphosphate => Sedoheptulose 7-phosphate. Reaction R01845. No gene is listed for this step.
11. Sedoheptulose 7-phosphate + D-Glyceraldehyde 3-phosphate <=> D-Ribose 5-phosphate + D-Xylulose 5-phosphate. Reaction R01641 (117489417, tktb, 117494358), as in step 6 of module M00004.
12. D-Ribose 5-phosphate <=> D-Ribulose 5-phosphate. Reaction R01056 (rpia), as in step 5 of module M00004.
13. From the product of step 11: D-Xylulose 5-phosphate <=> D-Ribulose 5-phosphate. Reaction R01529 (rpe), as in step 4 of module M00004.
14. D-Ribulose 5-phosphate => D-Ribulose 1,5-bisphosphate. Reaction R01523. No gene is listed for this step.

[Photorespiration (module M00532, partly present)]
1. D-Ribulose 1,5-bisphosphate => 2-Phosphoglycolate + 3-Phospho-D-glycerate. Reaction R03140. No gene is listed for this step.
2. 2-Phosphoglycolate => Glycolate. 2-Phosphoglycolate + H2O <=> Glycolate + Orthophosphate (R01334, EC 3.1.3.18). Catalysed by phosphoglycolate phosphatase: pgp (117473681).
3. Glycolate + Oxygen <=> Glyoxylate + Hydrogen peroxide (R00475, EC 1.1.3.15). Catalysed by (S)-2-hydroxy-acid oxidase: hao1 (117469203), hao2 (117495854).
4. Hydrogen peroxide => Oxygen. 2 Hydrogen peroxide <=> Oxygen + 2 H2O (R00009, EC 1.11.1.6). Catalysed by catalase: cat (117497209).
5. From the product of step 3: Glyoxylate + L-Glutamate => 2-Oxoglutarate + Glycine. Glycine + 2-Oxoglutarate <=> Glyoxylate + L-Glutamate (R00372, EC 2.6.1.44). Catalysed by alanine-glyoxylate transaminase / (R)-3-amino-2-methylpropionate-pyruvate transaminase: agxt2 (117476341), 117476344; alanine-glyoxylate transaminase / serine-glyoxylate transaminase / serine-pyruvate transaminase: agxtb (117488501), agxta (117491040).
Alternative to step 5: Glyoxylate => Glycine. L-Alanine + Glyoxylate <=> Pyruvate + Glycine (R00369, EC 2.6.1.44). Catalysed by alanine-glyoxylate transaminase / (R)-3-amino-2-methylpropionate-pyruvate transaminase: agxt2, 117476344; alanine-glyoxylate transaminase / serine-glyoxylate transaminase / serine-pyruvate transaminase: agxtb, agxta.
6. Glycine => L-Serine. 5,10-Methylenetetrahydrofolate + Glycine + H2O <=> Tetrahydrofolate + L-Serine (R00945, EC 2.1.2.1). Catalysed by glycine hydroxymethyltransferase: shmt2 (117489484), shmt1 (117493589), 117494388.
7. L-Serine + Glyoxylate <=> Hydroxypyruvate + Glycine (R00588, EC 2.6.1.45). Catalysed by alanine-glyoxylate transaminase / serine-glyoxylate transaminase / serine-pyruvate transaminase: agxtb, agxta.
8. Hydroxypyruvate => D-Glycerate. Reaction R01388 or R01392. No gene is listed for this step.
9. D-Glycerate => 3-Phospho-D-glycerate. Reaction R01514. No gene is listed for this step.
10. From the product of step 7: Glycine => Ammonia. Reaction R01221 (gldc, dldh, amt, gcshb, gcsha), as in step 4 of module M00621.

[Malonate semialdehyde pathway, propanoyl-CoA => acetyl-CoA (module M00013, partly present)]
1. Propanoyl-CoA => Propenoyl-CoA. Electron-transferring flavoprotein + Propanoyl-CoA <=> Reduced electron-transferring flavoprotein + Propenoyl-CoA (R04432, EC 1.3.8.1). Catalysed by butyryl-CoA dehydrogenase: acads (117497083). Alternatively: Propanoyl-CoA + Oxygen <=> Propenoyl-CoA + Hydrogen peroxide (R12356, EC 1.3.3.6). Catalysed by acyl-CoA oxidase: acox1 (117481600), acox3 (117497603).
2. Propenoyl-CoA => 3-Hydroxypropionyl-CoA. 3-Hydroxypropionyl-CoA <=> Propenoyl-CoA + H2O (R03045, EC 4.2.1.17). Catalysed by enoyl-CoA hydratase: echs1 (117499490).
3. 3-Hydroxypropionyl-CoA => 3-Hydroxypropanoate. 3-Hydroxypropanoate + CoA <=> 3-Hydroxypropionyl-CoA + H2O (R03158, EC 3.1.2.4). Catalysed by 3-hydroxyisobutyryl-CoA hydrolase: hibch (117485977).
4. 3-Hydroxypropanoate => 3-Oxopropanoate. Reaction R01608. No gene is listed for this step.
5. 3-Oxopropanoate => Acetyl-CoA. 3-Oxopropanoate + CoA + NAD+ <=> Acetyl-CoA + CO2 + NADH + H+ (R00705, EC 1.2.1.18, 1.2.1.27). Catalysed by malonate-semialdehyde dehydrogenase (acetylating) / methylmalonate-semialdehyde dehydrogenase: aldh6a1 (117476646), 117498539. Alternatively: 3-Oxopropanoate + CoA + NADP+ <=> Acetyl-CoA + CO2 + NADPH + H+ (R00706, EC 1.2.1.18). Catalysed by malonate-semialdehyde dehydrogenase (acetylating) / methylmalonate-semialdehyde dehydrogenase: aldh6a1, 117498539.

[C4-dicarboxylic acid cycle, NAD - malic enzyme type (module M00171, partly present)]
1. Phosphoenolpyruvate => Oxaloacetate. Reaction R00345. No gene is listed for this step.
2. Oxaloacetate <=> L-Aspartate. L-Aspartate + 2-Oxoglutarate <=> Oxaloacetate + L-Glutamate (R00355, EC 2.6.1.1). Catalysed by aspartate aminotransferase, cytoplasmic: 117482080, got1l1 (117496886), got1 (117499511); aspartate aminotransferase, mitochondrial: got2b (117471494).
3. L-Aspartate <=> Oxaloacetate. Reaction R00355 (117482080, got1l1, got1, got2b), as in step 2 of module M00171.
4. Oxaloacetate <=> (S)-Malate. Reaction R00342 (mdh1ab, mdh2), as in step 10 of module M00009.
5. (S)-Malate <=> Pyruvate. (S)-Malate + NAD+ <=> Pyruvate + CO2 + NADH + H+ (R00214, EC 1.1.1.38). Catalysed by malate dehydrogenase (oxaloacetate-decarboxylating): me2 (117472830).
6. Pyruvate <=> L-Alanine. L-Alanine + 2-Oxoglutarate <=> Pyruvate + L-Glutamate (R00258, EC 2.6.1.2). Catalysed by alanine transaminase: gpt2 (117479888), si:ch211-217a12.1 (117484015), gpt2l (117488287), 117488297, 117495136, 117495246, 117495247.
7. L-Alanine <=> Pyruvate. Reaction R00258 (gpt2, si:ch211-217a12.1, gpt2l, 117488297, 117495136, 117495246, 117495247), as in step 6 of module M00171.
8. Pyruvate => Phosphoenolpyruvate. Reaction R00206. No gene is listed for this step.

[Further reactions]
Crotonoyl-CoA <=> (S)-3-Hydroxybutanoyl-CoA. (S)-3-Hydroxybutanoyl-CoA <=> Crotonoyl-CoA + H2O (R03026, EC 4.2.1.17). Catalysed by enoyl-CoA hydratase: echs1.
Acetoacetyl-CoA <=> Acetyl-CoA. 2 Acetyl-CoA <=> CoA + Acetoacetyl-CoA (R00238, EC 2.3.1.9). Catalysed by acetyl-CoA C-acetyltransferase: acat1 (117469644), acat2 (117492538).
(2S)-Ethylmalonyl-CoA <=> (2R)-Ethylmalonyl-CoA (R09979, EC 5.1.99.1). Catalysed by methylmalonyl-CoA/ethylmalonyl-CoA epimerase: mcee.
Pyruvate => Oxaloacetate. ATP + Pyruvate + HCO3- <=> ADP + Orthophosphate + Oxaloacetate (R00344, EC 6.4.1.1). Catalysed by pyruvate carboxylase: pcxb (117487853).
D-Glycerate => 2-Phospho-D-glycerate. D-Glycerate + ATP <=> 2-Phospho-D-glycerate + ADP (R08572, EC 2.7.1.165). Catalysed by glycerate 2-kinase: glyctk (117489672).
Acetate => Acetyl-CoA. ATP + Acetate + CoA <=> AMP + Diphosphate + Acetyl-CoA (R00235, EC 6.2.1.1). Catalysed by acetyl-CoA synthetase: acss2 (117483551), acss1 (117492632), acss2l (117500263).
Glycerone => Glycerone phosphate. ATP + Glycerone <=> ADP + Glycerone phosphate (R01011, EC 2.7.1.29). Catalysed by triose/dihydroxyacetone kinase / FAD-AMP lyase (cyclizing): tkfc (117497990).
(S)-Malate <=> Pyruvate + CO2. (S)-Malate + NADP+ <=> Pyruvate + CO2 + NADPH + H+ (R00216, EC 1.1.1.40). Catalysed by malate dehydrogenase (oxaloacetate-decarboxylating)(NADP+): me1 (117480615), me3 (117481169).
D-Ribose 5-phosphate <=> 5-Phospho-alpha-D-ribose 1-diphosphate. ATP + D-Ribose 5-phosphate <=> AMP + 5-Phospho-alpha-D-ribose 1-diphosphate (R01049, EC 2.7.6.1). Catalysed by ribose-phosphate pyrophosphokinase: prps1b (117475120), 117499141.
2-Oxoglutarate <=> L-Glutamate. L-Glutamate + NADP+ + H2O <=> 2-Oxoglutarate + Ammonia + NADPH + H+ (R00248, EC 1.4.1.3). Catalysed by glutamate dehydrogenase (NAD(P)+): 117473510, glud1a (117494675).
Pyruvate => Acetyl-CoA. Pyruvate + CoA + NAD+ <=> Acetyl-CoA + CO2 + NADH + H+ (R00209, EC 1.2.1.104). Catalysed by pyruvate dehydrogenase E1 component subunit alpha: pdha1a (117490290), pdha1b (117494360); pyruvate dehydrogenase E1 component subunit beta: pdhb (117497886); dihydrolipoyl dehydrogenase: dldh; pyruvate dehydrogenase E2 component (dihydrolipoyllysine-residue acetyltransferase): dlat (117490408).
Butanoyl-CoA => Crotonoyl-CoA. Butanoyl-CoA + FAD <=> FADH2 + Crotonoyl-CoA (R01175, EC 1.3.3.6, 1.3.8.1). Catalysed by acyl-CoA oxidase: acox1, acox3; butyryl-CoA dehydrogenase: acads.
2-Oxoglutarate => Succinyl-CoA. 2-Oxoglutarate + CoA + NAD+ <=> Succinyl-CoA + CO2 + NADH + H+ (R08549, EC 1.2.1.105). Catalysed by 2-oxoglutarate dehydrogenase E1 component: ogdha, ogdhb, ogdhl; dihydrolipoyl dehydrogenase: dldh; 2-oxoglutarate dehydrogenase E2 component (dihydrolipoamide succinyltransferase): 117493080, dlst.
alpha-D-Glucose 6-phosphate <=> beta-D-Fructose 6-phosphate (R02740, EC 5.3.1.9). Catalysed by glucose-6-phosphate isomerase: 117469670, gpib.
L-Serine => Ammonia + Pyruvate. L-Serine <=> Pyruvate + Ammonia (R00220, EC 4.3.1.17, 4.3.1.19). Catalysed by threonine dehydratase: 117476236; L-serine/L-threonine ammonia-lyase: 117472968, 117486639.
Ammonia => Carbamoyl phosphate. 2 ATP + Ammonia + CO2 + H2O <=> 2 ADP + Orthophosphate + Carbamoyl phosphate (R00149, EC 6.3.4.16). Catalysed by carbamoyl-phosphate synthase (ammonia): cps1 (117485740).
D-Gluconic acid => 6-Phospho-D-gluconate. ATP + D-Gluconic acid <=> ADP + 6-Phospho-D-gluconate (R01737, EC 2.7.1.12). Catalysed by gluconokinase: 117472408.
Formaldehyde => Formate. S-Formylglutathione + H2O <=> Formate + Glutathione (R00527, EC 3.1.2.12). Catalysed by S-formylglutathione hydrolase: esd (117476981), 117479186.
Formaldehyde => Formate. S-(Hydroxymethyl)glutathione + NAD+ <=> S-Formylglutathione + NADH + H+ (R06983, EC 1.1.1.284). Catalysed by S-(hydroxymethyl)glutathione dehydrogenase / alcohol dehydrogenase: 117486626, 117486635, 117486675, 117486676, 117486678, 117486679, 117486680, 117486681, 117486752, 117491028, 117491042.
D-Glucono-1,5-lactone => D-Gluconic acid. D-Glucono-1,5-lactone + H2O <=> D-Gluconic acid (R01519, EC 3.1.1.17). Catalysed by gluconolactonase: rgn (117469131).

[Modules complete in this genome]
Serine biosynthesis, glycerate-3P => serine (M00020)
Citrate cycle, first carbon oxidation, oxaloacetate => 2-oxoglutarate (M00010)
Citrate cycle, second carbon oxidation, 2-oxoglutarate => oxaloacetate (M00011)
Glycolysis, core module involving three-carbon compounds (M00002)
Pentose phosphate pathway (Pentose phosphate cycle) (M00004)
PRPP biosynthesis, ribose-5P => PRPP (M00005)
Pentose phosphate pathway, oxidative phase, glucose-6P => ribulose-5P (M00006)
Glycolysis (Embden-Meyerhof pathway), glucose => pyruvate (M00001)
Pentose phosphate pathway, non-oxidative phase, fructose-6P => ribose-5P (M00007)
Citrate cycle (TCA cycle, Krebs cycle) (M00009)
Propanoyl-CoA metabolism, propanoyl-CoA => succinyl-CoA (M00741)
Glycine cleavage system (M00621)
Pyruvate oxidation, pyruvate => acetyl-CoA (M00307)
